Cardiolipin Biosynthesis CL(a-15:0/i-17:0/18:0/i-22:0) (PW472161)

Organism: Homo sapiens
Category: Metabolic

Summary:
Cardiolipin (CL) is an important component of the inner mitochondrial membrane where it constitutes about 20% of the total lipid composition. It is essential for the optimal function of numerous enzymes that are involved in mitochondrial energy metabolism (Wikipedia). Cardiolipin biosynthesis occurs mainly in the mitochondria, but there also exists an alternative synthesis route for CDP-diacylglycerol that takes place in the endoplasmic reticulum. This second route may supplement this pathway. All membrane-localized enzymes are coloured dark green in the image. First, dihydroxyacetone phosphate (or glycerone phosphate) from glycolysis is used by the cytosolic enzyme glycerol-3-phosphate dehydrogenase [NAD(+)] to synthesize sn-glycerol 3-phosphate. Second, the mitochondrial outer membrane enzyme glycerol-3-phosphate acyltransferase esterifies an acyl-group to the sn-1 position of sn-glycerol 3-phosphate to form 1-acyl-sn-glycerol 3-phosphate (lysophosphatidic acid or LPA). Third, the enzyme 1-acyl-sn-glycerol-3-phosphate acyltransferase converts LPA into phosphatidic acid (PA or 1,2-diacyl-sn-glycerol 3-phosphate) by esterifying an acyl-group to the sn-2 position of the glycerol backbone. PA is then transferred to the inner mitochondrial membrane to continue cardiolipin synthesis. Fourth, magnesium-dependent phosphatidate cytidylyltransferase catalyzes the conversion of PA into CDP-diacylglycerol. Fifth, CDP-diacylglycerol--glycerol-3-phosphate 3-phosphatidyltransferase synthesizes phosphatidylglycerophosphate (PGP). Sixth, phosphatidylglycerophosphatase and protein-tyrosine phosphatase dephosphorylates PGP to form phosphatidylglycerol (PG). Last, cardiolipin synthase catalyzes the synthesis of cardiolipin by transferring a phosphatidyl group from a second CDP-diacylglycerol to PG. It requires a divalent metal cation cofactor.

Reactions among these elements:
1. Dihydroxyacetone phosphate + NADH => Glycerol 3-phosphate + NAD; catalyst: Glycerol-3-phosphate dehydrogenase [NAD(+)], cytoplasmic (GPD1)

Proteins:
Glycerol-3-phosphate dehydrogenase [NAD(+)], cytoplasmic (GPD1, P21695); 1-Acyl-sn-glycerol-3-phosphate acyltransferase epsilon (AGPAT5, Q9NUQ2); Phosphatidate cytidylyltransferase 2 (CDS2, O95674); CDP-diacylglycerol--glycerol-3-phosphate 3-phosphatidyltransferase, mitochondrial (PGS1, Q32NB8); Phosphatidylglycerophosphatase and protein-tyrosine phosphatase 1 (PTPMT1, Q8WUK0); Cardiolipin synthase (CRLS1, Q9UJA2); Glycerol-3-phosphate acyltransferase

Genes in the diagram:
GPAM

Metabolites:
Anteisopentadecanoyl-CoA; CDP-DG(a-15:0/i-17:0); Coenzyme A; Cytidine monophosphate; Cytidine triphosphate; Dihydroxyacetone phosphate; Glycerol 3-phosphate; Hydrogen Ion; Isoheptadecanoyl-CoA; NAD; NADH; PG(16:0/16:0); Phosphate; Pyrophosphate; Water

References:
PMID 16678169, PMID 21173190, PMID 22409430, PMID 16460752